Calvin-Benson-Basshamcycle in an organism or community that the file does not name
Subsystem of Core_model_1_0_0_alpha (Subasree514/Flux_Simulations), a genome-scale metabolic model of an organism or community that the file does not name. It holds 3 reactions.

reaction | equation | compartment | EC | gene rule | PMID
1.2.1.13_RXN_p: 1.2.1.13-RXN:Glyceraldehyde-3-phosphate dehydrogenase (NADP+) (phosphorylating) | H+ + 1,3-Bisphospho-D-glycerate + NADPH => Glyceraldehyde3-phosphate + NADP + Pi | plastid | 1.2.1.13 | - | -
SEDOBISALDOL_RXN_p: SEDOBISALDOL-RXN:NIL | ERYTHROSE-4P + DIHYDROXY-ACETONE-PHOSPHATE => D-SEDOHEPTULOSE-1-7-P2 | plastid | 4.1.2.- | - | -
SEDOHEPTULOSE_BISPHOSPHATASE_RXN_p: SEDOHEPTULOSE-BISPHOSPHATASE-RXN:Sedoheptulose-bisphosphatase | H2O + D-SEDOHEPTULOSE-1-7-P2 => Pi + D-SEDOHEPTULOSE-7-P | plastid | 3.1.3.37 | - | -